iCre1355_auto (FarukEfe/McMasterU-iGEM-2025-Modelling): Drug metabolism - cytochrome P450
Organism: Chlamydomonas reinhardtii
11 reactions and 6 genes.

1. citalopram demethylase
   Citalopram + O2 => Demethylcitalopram + Formate + H+  (cytosol)
   Genes: Cre07.g340850.t1.2 or Cre07.g354400.t1.1 or Cre07.g354450.t1.2

2. demethylcitalopram demethylase
   Demethylcitalopram + O2 => Didemethylcitalopram + Formate + H+  (cytosol)
   Genes: Cre07.g340850.t1.2 or Cre07.g354400.t1.1 or Cre07.g354450.t1.2

3. didemethylcitalopram:oxygen oxidoreductase (deaminating), EC 1.4.3.4
   Didemethylcitalopram + H2O + O2 => Citalopram aldehyde + Ammonium + Hydrogen peroxide  (cytosol)
   Genes: Cre09.g389250.t1.2

4. citalopram aldehyde:oxygen oxidoreductase, EC 1.2.3.1
   Citalopram aldehyde + H2O + O2 => Citalopram propionic acid + Hydrogen peroxide + H+  (cytosol)
   Genes: Cre11.g467688.t1.1 or Cre11.g467688.t2.1

5. demethylcitalopram:oxygen oxidoreductase (deaminating), EC 1.4.3.4
   Demethylcitalopram + O2 + H2O => Citalopram aldehyde + Methylamine + Hydrogen peroxide  (cytosol)
   Genes: Cre09.g389250.t1.2

6. citalopram monooxygenase
   Citalopram + O2 + Nicotinamide adenine dinucleotide - reduced => Citalopram N-oxide + H2O + Nicotinamide adenine dinucleotide  (cytosol)
   Genes: Cre07.g340850.t1.2 or Cre07.g354400.t1.1 or Cre07.g354450.t1.2

7. citalopram:oxygen oxidoreductase (deaminating)
   Citalopram + O2 + H2O => Citalopram aldehyde + dimethylamine + Hydrogen peroxide  (cytosol)
   Genes: Cre09.g389250.t1.2

8. lidocaine amidohydrolase, EC 3.1.1.1
   Lidocaine + H2O => 2,6-Dimethylaniline + N,N-Diethylglycine + H+  (extra-organism)

9. lidocaine demethylase
   Lidocaine + 2 O2 => Monoethylglycinexylidide + 2 Formate + 2 H+  (cytosol)
   Genes: Cre07.g340850.t1.2 or Cre07.g354400.t1.1 or Cre07.g354450.t1.2

10. lidocaine monooxygenase, EC 1.14.13.-, 1.14.14.1
   Lidocaine + Nicotinamide adenine dinucleotide phosphate - reduced + O2 + H+ => 3-Hydroxylidocaine + Nicotinamide adenine dinucleotide phosphate + H2O  (cytosol)
   Genes: Cre07.g340850.t1.2 or Cre07.g354400.t1.1 or Cre07.g354450.t1.2

11. monoethylglycinexylidide amidohydrolase, EC 3.1.1.1
   Monoethylglycinexylidide + H2O => 2,6-Dimethylaniline + N-Ethylglycine + H+  (extra-organism)